Phospholipid Biosynthesis CL(19:0/16:1(9Z)/16:0/16:0) (SMP0122186, PW123494)

Organism: Pseudomonas aeruginosa
Category: Metabolite Pathway / Metabolic
Propagated by homology from SMP0001998

Summary:
Phospholipids are membrane components in P. aeruginosa. All phospholipids contain sn-glycerol-3-phosphate esterified with fatty acids at the sn-1 and sn-2 positions. The reaction starts from a glycerone phosphate (dihydroxyacetone phosphate) produced in glycolysis. The glycerone phosphate is transformed into an sn-glycerol 3-phosphate (glycerol 3 phosphate) by NADPH-driven glycerol-3-phosphate dehydrogenase. sn-Glycerol 3-phosphate is transformed to a 1-acyl-sn-glycerol 3-phosphate (lysophosphatidic acid). This can be achieved by an sn-glycerol-3-phosphate acyltransferase that interacts either with a long-chain acyl-CoA or with an acyl-[acp]. The 1-acyl-sn-glycerol 3-phosphate is transformed into a 1,2-diacyl-sn-glycerol 3-phosphate (phosphatidic acid) through a 1-acylglycerol-3-phosphate O-acyltransferase. This compound is then converted into a CPD-diacylglycerol through a CTP phosphatidate cytididyltransferase. CPD-diacylglycerol can be transformed either into an L-1-phosphatidylserine or an L-1-phosphatidylglycerol-phosphate through a phosphatidylserine synthase or a phosphatidylglycerophosphate synthase, respectively. The L-1-phosphatidylserine transforms into L-1-phosphatidylethanolamine through a phosphatidylserine decarboxylase. On the other hand, L-1-phosphatidylglycerol-phosphate gets transformed into an L-1-phosphatidyl-glycerol through a phosphatidylglycerophosphatase. These 2 products combine to produce a cardiolipin and an ethanolamine. The L-1 phosphatidyl-glycerol can also interact with cardiolipin synthase resulting in a glycerol and a cardiolipin.

Reactions and transport:
1. Dihydroxyacetone phosphate + Hydrogen Ion + NADPH => NADP + Glycerol 3-phosphate; catalysed by glycerol-3-phosphate dehydrogenase (aerobic); EC 1.1.1.94
2. acyl-[acp] + Glycerol 3-phosphate => a holo-[acyl-carrier protein] + LPA(19:0/0:0); catalysed by Glycerol-3-phosphate acyltransferase (plsB); EC 2.3.1.15
3. LPA(19:0/0:0) + acyl-[acp] => a holo-[acyl-carrier protein] + PA(19:0/16:1(9Z)); EC 2.3.1.51
4. Cytidine triphosphate + PA(19:0/16:1(9Z)) + Hydrogen Ion => Pyrophosphate + CDP-DG(19:0/16:1(9Z))
5. L-Serine + CDP-DG(19:0/16:1(9Z)) => Cytidine monophosphate + PS(19:0/16:1(9Z)) + Hydrogen Ion
6. PS(19:0/16:1(9Z)) + Hydrogen Ion => PE(19:0/16:1(9Z)) + Carbon dioxide; catalysed by Phosphatidylserine decarboxylase proenzyme (psd)
7. LPA(19:0/0:0) + Palmitoleyl-CoA => Coenzyme A + PA(19:0/16:1(9Z))
8. Glycerol 3-phosphate + CDP-DG(16:0/16:0) => Cytidine monophosphate + Hydrogen Ion + PGP(16:0/16:0)
9. Water + PGP(16:0/16:0) => PG(16:0/16:0) + Phosphate; catalysed by phosphatidylglycerophosphatase
10. PG(16:0/16:0) + PG(19:0/16:1(9Z)) => Glycerol + CL(19:0/16:1(9Z)/16:0/16:0); catalysed by cardiolipin synthase (clsA); EC 2.7.8.-
11. PE(19:0/16:1(9Z)) + PG(16:0/16:0) => Ethanolamine + CL(19:0/16:1(9Z)/16:0/16:0)
12. Nonadecanoyl-CoA + Glycerol 3-phosphate => Coenzyme A + LPA(19:0/0:0); catalysed by Glycerol-3-phosphate acyltransferase (plsB)

Linked pathways:
Glycolysis and Pyruvate Dehydrogenase (SMP0000807) via Dihydroxyacetone phosphate

Proteins:
Cardiolipin synthase A (clsA, B7V5T6); acyl-[acp]; Phosphatidylserine decarboxylase proenzyme (psd, A6VD70); Glycerol-3-phosphate acyltransferase (plsB, B7V2U0)

Metabolites:
CDP-DG(16:0/16:0); CDP-DG(19:0/16:1(9Z)); CL(19:0/16:1(9Z)/16:0/16:0); Carbon dioxide; Coenzyme A; Cytidine monophosphate; Cytidine triphosphate; Dihydroxyacetone phosphate; Ethanolamine; Glycerol; Glycerol 3-phosphate; Hydrogen Ion; L-Serine; LPA(19:0/0:0); NADP; NADPH; Nonadecanoyl-CoA; PA(19:0/16:1(9Z)); PE(19:0/16:1(9Z)); PG(16:0/16:0); PG(19:0/16:1(9Z)); PGP(16:0/16:0); PS(19:0/16:1(9Z)); Palmitoleyl-CoA; Phosphate; Pyrophosphate; Water; a holo-[acyl-carrier protein]

References:
PMID 17038190, PMID 28767643, PMID 8654980, PMID 10984043, PMID 19047519